A KEGG organism pathway
Organism: Coraliomargarita akajimensis (Prokaryotes > Bacteria > Verrucomicrobiota > Coraliomargarita)
Projected from a reference pathway through KEGG orthologs, so not all of it need apply to this organism.

## Reaction sequence 1
Step 1: beta-D-Glucose 6-phosphate <=> D-Glucono-1,5-lactone 6-phosphate. beta-D-Glucose 6-phosphate + NADP+ <=> D-Glucono-1,5-lactone 6-phosphate + NADPH + H+ (R02736, EC 1.1.1.363, 1.1.1.49). Catalysed by glucose-6-phosphate 1-dehydrogenase: Caka_2200. Alternatively: beta-D-Glucose 6-phosphate + NAD+ <=> D-Glucono-1,5-lactone 6-phosphate + NADH + H+ (R10907, EC 1.1.1.363). Catalysed by glucose-6-phosphate 1-dehydrogenase: Caka_2200.
Step 2: D-Glucono-1,5-lactone 6-phosphate <=> 6-Phospho-D-gluconate. D-Glucono-1,5-lactone 6-phosphate + H2O <=> 6-Phospho-D-gluconate (R02035, EC 3.1.1.31). Catalysed by 6-phosphogluconolactonase: Caka_0929, Caka_0988, Caka_2877.
Step 3: 6-Phospho-D-gluconate <=> D-Ribulose 5-phosphate. 6-Phospho-D-gluconate + NADP+ <=> D-Ribulose 5-phosphate + CO2 + NADPH + H+ (R01528, EC 1.1.1.44). Catalysed by 6-phosphogluconate dehydrogenase: Caka_2080. Alternatively: 6-Phospho-D-gluconate + NAD+ <=> D-Ribulose 5-phosphate + CO2 + NADH + H+ (R10221, EC 1.1.1.343). Catalysed by 6-phosphogluconate dehydrogenase: Caka_2080.
Step 4: D-Ribulose 5-phosphate <=> D-Xylulose 5-phosphate (R01529, EC 5.1.3.1). Catalysed by ribulose-phosphate 3-epimerase: Caka_1162.
Step 5: From the product of step 3: D-Ribulose 5-phosphate <=> D-Ribose 5-phosphate. D-Ribose 5-phosphate <=> D-Ribulose 5-phosphate (R01056, EC 5.3.1.6). Catalysed by ribose 5-phosphate isomerase B: Caka_2981.
Step 6: D-Ribose 5-phosphate + D-Xylulose 5-phosphate <=> Sedoheptulose 7-phosphate + D-Glyceraldehyde 3-phosphate. Sedoheptulose 7-phosphate + D-Glyceraldehyde 3-phosphate <=> D-Ribose 5-phosphate + D-Xylulose 5-phosphate (R01641, EC 2.2.1.1). Catalysed by transketolase: Caka_2945.
Step 7: Sedoheptulose 7-phosphate + D-Glyceraldehyde 3-phosphate <=> D-Erythrose 4-phosphate + D-Fructose 6-phosphate (R08575, EC 2.2.1.2). Catalysed by transaldolase: Caka_2411.
Step 8: D-Erythrose 4-phosphate + D-Xylulose 5-phosphate <=> D-Fructose 6-phosphate + D-Glyceraldehyde 3-phosphate. D-Fructose 6-phosphate + D-Glyceraldehyde 3-phosphate <=> D-Erythrose 4-phosphate + D-Xylulose 5-phosphate (R01067, EC 2.2.1.1). Catalysed by transketolase: Caka_2945.
Step 9: D-Fructose 6-phosphate <=> alpha-D-Glucose 6-phosphate. alpha-D-Glucose 6-phosphate <=> D-Fructose 6-phosphate (R13199, EC 5.3.1.9). Catalysed by glucose-6-phosphate isomerase: Caka_2326.
Step 10: alpha-D-Glucose 6-phosphate <=> beta-D-Glucose 6-phosphate (R02739, EC 5.3.1.9). Catalysed by glucose-6-phosphate isomerase: Caka_2326.

## Reaction sequence 2
Step 1: Sulfate <=> Adenylyl sulfate. ATP + Sulfate <=> Diphosphate + Adenylyl sulfate (R00529, EC 2.7.7.4). Catalysed by sulfate adenylyltransferase subunit 1: Caka_0838; sulfate adenylyltransferase subunit 2: Caka_0839.
Step 2: Adenylyl sulfate <=> 3'-Phosphoadenylyl sulfate. ATP + Adenylyl sulfate <=> ADP + 3'-Phosphoadenylyl sulfate (R00509, EC 2.7.1.25). Catalysed by adenylylsulfate kinase: Caka_0840.
Step 3: 3'-Phosphoadenylyl sulfate <=> Sulfite. Thioredoxin + 3'-Phosphoadenylyl sulfate <=> Thioredoxin disulfide + Sulfite + Adenosine 3',5'-bisphosphate (R02021, EC 1.8.4.8). Catalysed by phosphoadenosine phosphosulfate reductase: Caka_0806.
Step 4: Sulfite <=> Hydrogen sulfide. Hydrogen sulfide + 3 NADP+ + 3 H2O <=> Sulfite + 3 NADPH + 3 H+ (R00858, EC 1.8.1.2). Catalysed by sulfite reductase (NADPH) flavoprotein alpha-component: Caka_0349, Caka_0623; sulfite reductase (NADPH) hemoprotein beta-component: Caka_0624.

## Reaction sequence 3
Step 1: Nitrate => Nitrite. Nitrite + Acceptor + H2O <=> Nitrate + Reduced acceptor (R00798, EC 1.7.99.-). Catalysed by nitrate reductase (cytochrome): Caka_0064; nitrate reductase (cytochrome), electron transfer subunit: Caka_0063. Alternatively: 2 Ferrocytochrome + Nitrate <=> 2 Ferricytochrome + Nitrite + H2O (R03071, EC 1.9.6.1). Catalysed by nitrate reductase (cytochrome): Caka_0064.
Step 2: Nitrite <=> Ammonia. Ammonia + 3 NAD+ + 2 H2O <=> Nitrite + 3 NADH + 3 H+ (R00787, EC 1.7.1.15). Catalysed by nitrite reductase (NADH) large subunit: Caka_1427; nitrite reductase (NADH) small subunit: Caka_1426. Alternatively: Ammonia + 2 H2O + 6 Ferricytochrome c <=> Nitrite + 6 Ferrocytochrome c + 6 H+ (R05712, EC 1.7.2.2). Catalysed by nitrite reductase (cytochrome c-552): Nitrite reductase (cytochrome (Caka_2912); cytochrome c nitrite reductase small subunit: Caka_2913.

## Reaction sequence 4
Step 1: Acetyl-CoA <=> Acetyl phosphate. Acetyl-CoA + Orthophosphate <=> CoA + Acetyl phosphate (R00230, EC 2.3.1.8). Catalysed by phosphate acetyltransferase: Caka_1049; phosphate acetyltransferase: Caka_1050, Caka_1429.
Step 2: Acetyl phosphate <=> Acetate. ATP + Acetate <=> ADP + Acetyl phosphate (R00315, EC 2.7.2.1). Catalysed by acetate kinase: Caka_1430.

## Reaction sequence 5
Step 1: Phosphoenolpyruvate + CO2 <=> Oxaloacetate. Orthophosphate + Oxaloacetate <=> H2O + Phosphoenolpyruvate + CO2 (R00345, EC 4.1.1.31). Catalysed by phosphoenolpyruvate carboxylase: Caka_1459.
Step 2: Oxaloacetate <=> (S)-Malate. (S)-Malate + NAD+ <=> Oxaloacetate + NADH + H+ (R00342, EC 1.1.1.37). Catalysed by malate dehydrogenase: Caka_2804.

## Reaction sequence 6 (genes listed for only part of it)
Step 1: Acetyl-CoA <=> Pyruvate. 2 Reduced ferredoxin + Acetyl-CoA + CO2 + 2 H+ <=> 2 Oxidized ferredoxin + Pyruvate + CoA (R01196, EC 1.2.7.1). Catalysed by pyruvate-ferredoxin/flavodoxin oxidoreductase: Caka_1152, Caka_2841. Alternatively: Pyruvate + CoA + Oxidized flavodoxin <=> Acetyl-CoA + CO2 + Reduced flavodoxin (R10866, EC 1.2.8.1). Catalysed by pyruvate-ferredoxin/flavodoxin oxidoreductase: Caka_1152, Caka_2841.
Step 2: Pyruvate <=> Phosphoenolpyruvate. ATP + Pyruvate + Orthophosphate <=> AMP + Phosphoenolpyruvate + Diphosphate (R00206, EC 2.7.9.1). Catalysed by pyruvate, orthophosphate dikinase: Caka_2519.
Step 3: Phosphoenolpyruvate <=> Oxaloacetate. Reaction R00345 (Caka_1459), as in step 1 of reaction sequence 5.
Step 4: Oxaloacetate <=> (S)-Malate. Reaction R00342 (Caka_2804), as in step 2 of reaction sequence 5.
Step 5: (S)-Malate <=> Fumarate. (S)-Malate <=> Fumarate + H2O (R01082, EC 4.2.1.2). Catalysed by fumarate hydratase, class I: Caka_1195.
Step 6: Fumarate <=> Succinate. Quinone + Succinate <=> Hydroquinone + Fumarate (R02164, EC 1.3.5.1). Catalysed by succinate dehydrogenase flavoprotein subunit: Caka_1739; succinate dehydrogenase iron-sulfur subunit: Caka_1738; succinate dehydrogenase cytochrome b subunit: Caka_1740.
Step 7: Succinate <=> Succinyl-CoA. ATP + Succinate + CoA <=> ADP + Orthophosphate + Succinyl-CoA (R00405, EC 6.2.1.5). Catalysed by succinyl-CoA synthetase alpha subunit: Caka_0736; succinyl-CoA synthetase beta subunit: Caka_0735.
Step 8: Succinyl-CoA <=> 2-Oxoglutarate. Reaction R01197. No gene is listed for this step.
Step 9: 2-Oxoglutarate <=> Isocitrate. Isocitrate + NADP+ <=> 2-Oxoglutarate + CO2 + NADPH + H+ (R00267, EC 1.1.1.42). Catalysed by isocitrate dehydrogenase: Caka_2526.
Step 10: Isocitrate <=> cis-Aconitate. Isocitrate <=> cis-Aconitate + H2O (R01900, EC 4.2.1.3). Catalysed by aconitate hydratase 2 / 2-methylisocitrate dehydratase: Caka_0049.
Step 11: cis-Aconitate <=> Citrate. Citrate <=> cis-Aconitate + H2O (R01325, EC 4.2.1.3). Catalysed by aconitate hydratase 2 / 2-methylisocitrate dehydratase: Caka_0049.
Step 12: Citrate <=> (3S)-Citryl-CoA. Reaction R01322. No gene is listed for this step.
Step 13: (3S)-Citryl-CoA <=> Oxaloacetate + Acetyl-CoA. Reaction R00354. No gene is listed for this step.

## Reaction sequence 7 (genes listed for only part of it)
Step 1: CO2 + D-Ribulose 1,5-bisphosphate <=> 3-Phospho-D-glycerate. Reaction R00024. No gene is listed for this step.
Step 2: 3-Phospho-D-glycerate <=> 3-Phospho-D-glyceroyl phosphate. ATP + 3-Phospho-D-glycerate <=> ADP + 3-Phospho-D-glyceroyl phosphate (R01512, EC 2.7.2.3). Catalysed by phosphoglycerate kinase: Caka_2992.
Step 3: 3-Phospho-D-glyceroyl phosphate <=> D-Glyceraldehyde 3-phosphate. D-Glyceraldehyde 3-phosphate + Orthophosphate + NAD+ <=> 3-Phospho-D-glyceroyl phosphate + NADH + H+ (R01061, EC 1.2.1.12). Catalysed by glyceraldehyde 3-phosphate dehydrogenase (phosphorylating): Caka_2991.
Step 4: D-Glyceraldehyde 3-phosphate <=> Glycerone phosphate (R01015, EC 5.3.1.1). Catalysed by triosephosphate isomerase (TIM): Caka_2993.
Step 5: D-Glyceraldehyde 3-phosphate + Glycerone phosphate <=> D-Fructose 1,6-bisphosphate. D-Fructose 1,6-bisphosphate <=> Glycerone phosphate + D-Glyceraldehyde 3-phosphate (R01068, EC 4.1.2.13). Catalysed by fructose-bisphosphate aldolase, class II: Caka_2961.
Step 6: D-Fructose 1,6-bisphosphate <=> D-Fructose 6-phosphate. Reaction R00762. No gene is listed for this step.
Step 7: D-Fructose 6-phosphate + D-Glyceraldehyde 3-phosphate <=> D-Erythrose 4-phosphate + D-Xylulose 5-phosphate. Reaction R01067 (Caka_2945), as in step 8 of reaction sequence 1.
Step 8: D-Erythrose 4-phosphate + Glycerone phosphate <=> Sedoheptulose 1,7-bisphosphate. Sedoheptulose 1,7-bisphosphate <=> Glycerone phosphate + D-Erythrose 4-phosphate (R01829, EC 4.1.2.13). Catalysed by fructose-bisphosphate aldolase, class II: Caka_2961.
Step 9: From the product of step 7: D-Erythrose 4-phosphate + D-Fructose 6-phosphate <=> Sedoheptulose 7-phosphate + D-Glyceraldehyde 3-phosphate. Reaction R08575 (Caka_2411), as in step 7 of reaction sequence 1.
Step 10: From the product of step 8: Sedoheptulose 1,7-bisphosphate <=> Sedoheptulose 7-phosphate. Reaction R01845. No gene is listed for this step.
Step 11: Sedoheptulose 7-phosphate + D-Glyceraldehyde 3-phosphate <=> D-Ribose 5-phosphate + D-Xylulose 5-phosphate. Reaction R01641 (Caka_2945), as in step 6 of reaction sequence 1.
Step 12: D-Ribose 5-phosphate <=> D-Ribulose 5-phosphate. Reaction R01056 (Caka_2981), as in step 5 of reaction sequence 1.
Step 13: From the product of step 11: D-Xylulose 5-phosphate <=> D-Ribulose 5-phosphate. Reaction R01529 (Caka_1162), as in step 4 of reaction sequence 1.
Step 14: D-Ribulose 5-phosphate <=> D-Ribulose 1,5-bisphosphate. Reaction R01523. No gene is listed for this step.

## Reaction sequence 8
Step 1: D-Galacturonate <=> D-Tagaturonate (R01983, EC 5.3.1.12). Catalysed by glucuronate isomerase: Caka_2860.
Step 2: D-Tagaturonate <=> D-Altronate. D-Altronate + NAD+ <=> D-Tagaturonate + NADH + H+ (R02555, EC 1.1.1.58). Catalysed by tagaturonate reductase: Caka_0717.
Step 3: D-Altronate <=> 2-Dehydro-3-deoxy-D-gluconate. D-Altronate <=> 2-Dehydro-3-deoxy-D-gluconate + H2O (R01540, EC 4.2.1.7). Catalysed by altronate dehydratase large subunit: Caka_0518.
Step 4: 2-Dehydro-3-deoxy-D-gluconate <=> 2-Dehydro-3-deoxy-6-phospho-D-gluconate. ATP + 2-Dehydro-3-deoxy-D-gluconate <=> ADP + 2-Dehydro-3-deoxy-6-phospho-D-gluconate (R01541, EC 2.7.1.45). Catalysed by 2-dehydro-3-deoxygluconokinase: Caka_0109, Caka_1121.
Step 5: 2-Dehydro-3-deoxy-6-phospho-D-gluconate <=> Pyruvate + D-Glyceraldehyde 3-phosphate. 2-Dehydro-3-deoxy-6-phospho-D-gluconate <=> D-Glyceraldehyde 3-phosphate + Pyruvate (R05605, EC 4.1.2.14). Catalysed by 2-dehydro-3-deoxyphosphogluconate aldolase / (4S)-4-hydroxy-2-oxoglutarate aldolase: Caka_0108, Caka_1122.

## Reaction sequence 9 (genes listed for only part of it)
Step 1: Oxaloacetate + Propanoyl-CoA <=> 2-Methylcitrate. Reaction R00931. No gene is listed for this step.
Step 2: 2-Methylcitrate <=> 2-Methyl-trans-aconitate. Reaction R11263. No gene is listed for this step.
Step 3: 2-Methyl-trans-aconitate <=> (Z)-But-2-ene-1,2,3-tricarboxylate. Reaction R11264. No gene is listed for this step.
Step 4: (Z)-But-2-ene-1,2,3-tricarboxylate <=> (2S,3R)-3-Hydroxybutane-1,2,3-tricarboxylate. (2S,3R)-3-Hydroxybutane-1,2,3-tricarboxylate <=> (Z)-But-2-ene-1,2,3-tricarboxylate + H2O (R04425, EC 4.2.1.99). Catalysed by aconitate hydratase 2 / 2-methylisocitrate dehydratase: Caka_0049.
Step 5: (2S,3R)-3-Hydroxybutane-1,2,3-tricarboxylate <=> Succinate. Reaction R00409. No gene is listed for this step.
Step 6: Succinate <=> Fumarate. Reaction R02164 (Caka_1739, Caka_1738, Caka_1740), as in step 6 of reaction sequence 6.
Step 7: Fumarate <=> (S)-Malate. Reaction R01082 (Caka_1195), as in step 5 of reaction sequence 6.
Step 8: (S)-Malate <=> Oxaloacetate. Reaction R00342 (Caka_2804), as in step 2 of reaction sequence 5. Alternatively: (S)-Malate + Quinone <=> Oxaloacetate + Hydroquinone (R00361, EC 1.1.5.4). Catalysed by malate dehydrogenase (quinone): Caka_2805.

## Further reactions
Acetyl-CoA <=> Malonyl-CoA. ATP + Acetyl-CoA + HCO3- <=> ADP + Orthophosphate + Malonyl-CoA (R00742, EC 6.4.1.2). Catalysed by acetyl-CoA carboxylase, biotin carboxylase subunit: Caka_1864; acetyl-CoA carboxylase carboxyl transferase subunit alpha: Caka_1442; acetyl-CoA carboxylase carboxyl transferase subunit beta: Caka_1971; acetyl-CoA carboxylase biotin carboxyl carrier protein: Caka_1863.
(S)-Methylmalonyl-CoA <=> (R)-Methylmalonyl-CoA. (R)-Methylmalonyl-CoA <=> (S)-Methylmalonyl-CoA (R02765, EC 5.1.99.1). Catalysed by methylmalonyl-CoA/ethylmalonyl-CoA epimerase: Caka_0800.
(R)-Methylmalonyl-CoA <=> Succinyl-CoA (R00833, EC 5.4.99.2). Catalysed by methylmalonyl-CoA mutase: Caka_0801, Caka_0802.
2-Hydroxy-2,4-pentadienoate <=> 4-Hydroxy-2-oxopentanoate. 2-Hydroxy-2,4-pentadienoate + H2O <=> 4-Hydroxy-2-oxopentanoate (R02601, EC 4.2.1.80). Catalysed by 2-keto-4-pentenoate hydratase: Caka_0966.
(2S)-Ethylmalonyl-CoA <=> (2R)-Ethylmalonyl-CoA (R09979, EC 5.1.99.1). Catalysed by methylmalonyl-CoA/ethylmalonyl-CoA epimerase: Caka_0800.
Oxaloacetate + Acetyl-CoA <=> Citrate. Citrate + CoA <=> Acetyl-CoA + H2O + Oxaloacetate (R00351, EC 2.3.3.1). Catalysed by citrate synthase: Caka_2362.
Isocitrate <=> Oxalosuccinate. Isocitrate + NADP+ <=> Oxalosuccinate + NADPH + H+ (R01899, EC 1.1.1.42). Catalysed by isocitrate dehydrogenase: Caka_2526.
Oxalosuccinate <=> 2-Oxoglutarate. Oxalosuccinate <=> 2-Oxoglutarate + CO2 (R00268, EC 1.1.1.42). Catalysed by isocitrate dehydrogenase: Caka_2526.
2-Oxoglutarate <=> L-Glutamate. L-Glutamate + NADP+ + H2O <=> 2-Oxoglutarate + Ammonia + NADPH + H+ (R00248, EC 1.4.1.13, 1.4.1.3). Catalysed by glutamate dehydrogenase (NAD(P)+): Caka_1527; glutamate synthase (NADPH) small chain: Caka_1870.
Glycine <=> L-Serine. 5,10-Methylenetetrahydrofolate + Glycine + H2O <=> Tetrahydrofolate + L-Serine (R00945, EC 2.1.2.1). Catalysed by glycine hydroxymethyltransferase: Caka_2407.
D-Glycerate <=> 2-Phospho-D-glycerate. D-Glycerate + ATP <=> 2-Phospho-D-glycerate + ADP (R08572, EC 2.7.1.165). Catalysed by glycerate 2-kinase: Caka_1733.
2-Phospho-D-glycerate <=> Phosphoenolpyruvate. 2-Phospho-D-glycerate <=> Phosphoenolpyruvate + H2O (R00658, EC 4.2.1.11). Catalysed by enolase 1/2/3: Caka_2503.
Acetate <=> Acetyl-CoA. ATP + Acetate + CoA <=> AMP + Diphosphate + Acetyl-CoA (R00235, EC 6.2.1.1). Catalysed by acetyl-CoA synthetase: Caka_1066.
10-Formyltetrahydrofolate <=> 5,10-Methenyltetrahydrofolate. 5,10-Methenyltetrahydrofolate + H2O <=> 10-Formyltetrahydrofolate + H+ (R01655, EC 3.5.4.9). Catalysed by methylenetetrahydrofolate dehydrogenase (NADP+) / methenyltetrahydrofolate cyclohydrolase: Caka_1322.
5,10-Methenyltetrahydrofolate <=> 5,10-Methylenetetrahydrofolate. 5,10-Methylenetetrahydrofolate + NADP+ <=> 5,10-Methenyltetrahydrofolate + NADPH (R01220, EC 1.5.1.5). Catalysed by methylenetetrahydrofolate dehydrogenase (NADP+) / methenyltetrahydrofolate cyclohydrolase: Caka_1322.
5,10-Methylenetetrahydrofolate <=> 5-Methyltetrahydrofolate. 5-Methyltetrahydrofolate + NAD+ <=> 5,10-Methylenetetrahydrofolate + NADH + H+ (R07168, EC 1.5.1.54). Catalysed by methylenetetrahydrofolate reductase (NADH): Caka_1393.
(2R)-3-Sulfolactate <=> 3-Sulfopyruvate. (2R)-3-Sulfolactate + NAD+ <=> 3-Sulfopyruvate + NADH + H+ (R07136, EC 1.1.1.37). Catalysed by malate dehydrogenase: Caka_2804.
D-Galactonate <=> 2-Dehydro-3-deoxy-D-galactonate. D-Galactonate <=> 2-Dehydro-3-deoxy-D-galactonate + H2O (R03033, EC 4.2.1.6). Catalysed by galactonate dehydratase: Caka_0077.
L-Aspartate <=> 4-Phospho-L-aspartate. ATP + L-Aspartate <=> ADP + 4-Phospho-L-aspartate (R00480, EC 2.7.2.4). Catalysed by aspartate kinase: Caka_2605.
4-Phospho-L-aspartate <=> L-Aspartate 4-semialdehyde. L-Aspartate 4-semialdehyde + Orthophosphate + NADP+ <=> 4-Phospho-L-aspartate + NADPH + H+ (R02291, EC 1.2.1.11). Catalysed by aspartate-semialdehyde dehydrogenase: Caka_0880.
L-Xylulose 5-phosphate <=> L-Ribulose 5-phosphate. L-Ribulose 5-phosphate <=> L-Xylulose 5-phosphate (R03244, EC 5.1.3.22). Catalysed by L-ribulose-5-phosphate 3-epimerase: Caka_0544.
D-Fructose 6-phosphate <=> D-Fructose 1,6-bisphosphate. ATP + D-Fructose 6-phosphate <=> ADP + D-Fructose 1,6-bisphosphate (R00756, EC 2.7.1.11). Catalysed by ATP-dependent phosphofructokinase / diphosphate-dependent phosphofructokinase: Caka_2312.
4,5-Dihydroxyphthalate <=> 3,4-Dihydroxybenzoate. 4,5-Dihydroxyphthalate <=> 3,4-Dihydroxybenzoate + CO2 (R01635, EC 4.1.1.55). Catalysed by 4,5-dihydroxyphthalate decarboxylase: Caka_2687.
Nitrite <=> Ammonia. Ammonia + 2 H2O + 6 Oxidized ferredoxin <=> Nitrite + 6 Reduced ferredoxin + 6 H+ (R00790, EC 1.7.7.1). Catalysed by ferredoxin-nitrite reductase: Caka_0346.
Thiosulfate <=> Tetrathionate. 2 Thiosulfate + Decylubiquinone <=> Tetrathionate + Decylubiquinol (R07177, EC 1.8.5.2). Catalysed by thiosulfate dehydrogenase (quinone) large subunit: Caka_2923.
D-Galacturonate <=> L-Galactonate. L-Galactonate + NADP+ <=> D-Galacturonate + NADPH + H+ (R07676, EC 1.1.1.-). Catalysed by D-galacturonate reductase: Caka_0434.
Acetylene <=> Ethylene. Acetylene + Reduced ferredoxin + 2 H+ + ATP + H2O <=> Ethylene + Oxidized ferredoxin + ADP + Orthophosphate (R05496, EC 1.18.6.1). Catalysed by nitrogenase molybdenum-iron protein alpha chain: Caka_2838; nitrogenase iron protein NifH: Caka_2839; nitrogenase molybdenum-iron protein beta chain: Caka_2837.
Glycolaldehyde <=> Glycolate. Glycolaldehyde + NAD+ + H2O <=> Glycolate + NADH + H+ (R01333, EC 1.2.1.21). Catalysed by lactaldehyde dehydrogenase / glycolaldehyde dehydrogenase: Caka_0221, Caka_0445.
Glycolate <=> Glyoxylate. Glycolate + Oxygen <=> Glyoxylate + Hydrogen peroxide (R00475, EC 1.1.3.15). Catalysed by glycolate dehydrogenase FAD-linked subunit: Caka_1600.
Glycolate <=> Glyoxylate. Glycolate + Acceptor <=> Glyoxylate + Reduced acceptor (R00476, EC 1.1.99.14). Catalysed by glycolate dehydrogenase FAD-linked subunit: Caka_1600.
Pyruvate <=> Phosphoenolpyruvate. ATP + Pyruvate <=> ADP + Phosphoenolpyruvate (R00200, EC 2.7.1.40). Catalysed by pyruvate kinase: Caka_2210.
Pyruvate <=> Acetyl-CoA. Pyruvate + CoA + NAD+ <=> Acetyl-CoA + CO2 + NADH + H+ (R00209, EC 1.2.1.104). Catalysed by pyruvate dehydrogenase E1 component subunit alpha: Caka_2176; pyruvate dehydrogenase E1 component subunit beta: Caka_2175; dihydrolipoyl dehydrogenase: Caka_1093, Caka_2455; pyruvate dehydrogenase E2 component (dihydrolipoyllysine-residue acetyltransferase): Caka_2174.
Pyruvate <=> Acetyl-CoA. Acetyl-CoA + Formate <=> CoA + Pyruvate (R00212, EC 2.3.1.54). Catalysed by formate C-acetyltransferase: Caka_2091.
Oxaloacetate <=> Phosphoenolpyruvate. GTP + Oxaloacetate <=> GDP + Phosphoenolpyruvate + CO2 (R00431, EC 4.1.1.32). Catalysed by phosphoenolpyruvate carboxykinase (GTP): Caka_0740.
Oxaloacetate <=> Phosphoenolpyruvate. ITP + Oxaloacetate <=> IDP + Phosphoenolpyruvate + CO2 (R00726, EC 4.1.1.32). Catalysed by phosphoenolpyruvate carboxykinase (GTP): Caka_0740.
L-Glutamate <=> L-Glutamine. 2 L-Glutamate + 2 Oxidized ferredoxin <=> L-Glutamine + 2-Oxoglutarate + 2 Reduced ferredoxin + 2 H+ (R00021, EC 1.4.7.1). Catalysed by glutamate synthase (ferredoxin): Caka_1869.
L-Glutamate <=> L-Glutamine. 2 L-Glutamate + NADP+ <=> L-Glutamine + 2-Oxoglutarate + NADPH + H+ (R00114, EC 1.4.1.13). Catalysed by glutamate synthase (NADPH) small chain: Caka_1870.
L-Glutamate <=> 2-Oxoglutarate. L-Glutamate + NAD+ + H2O <=> 2-Oxoglutarate + Ammonia + NADH + H+ (R00243, EC 1.4.1.3). Catalysed by glutamate dehydrogenase (NAD(P)+): Caka_1527.
2-Oxoglutarate <=> Succinyl-CoA. 2-Oxoglutarate + CoA + NAD+ <=> Succinyl-CoA + CO2 + NADH + H+ (R08549, EC 1.2.1.105). Catalysed by 2-oxoglutarate dehydrogenase E1 component: Caka_1091; dihydrolipoyl dehydrogenase: Caka_1093, Caka_2455; 2-oxoglutarate dehydrogenase E2 component (dihydrolipoamide succinyltransferase): Caka_1092.
L-Glutamate <=> L-Glutamyl-tRNA(Glu). tRNA(Glu) + L-Glutamate + ATP <=> L-Glutamyl-tRNA(Glu) + Diphosphate + AMP (R05578, EC 6.1.1.17). Catalysed by glutamyl-tRNA synthetase: Caka_0703, Caka_2225.
L-Glutamyl-tRNA(Glu) <=> (S)-4-Amino-5-oxopentanoate. L-Glutamyl-tRNA(Glu) + NADPH + H+ <=> (S)-4-Amino-5-oxopentanoate + tRNA(Glu) + NADP+ (R04109, EC 1.2.1.70). Catalysed by glutamyl-tRNA reductase: Caka_2415.
(S)-4-Amino-5-oxopentanoate <=> 5-Aminolevulinate. 5-Aminolevulinate <=> (S)-4-Amino-5-oxopentanoate (R02272, EC 5.4.3.8). Catalysed by glutamate-1-semialdehyde 2,1-aminomutase: Caka_2914.
5-Aminolevulinate <=> Porphobilinogen. 2 5-Aminolevulinate <=> Porphobilinogen + 2 H2O (R00036, EC 4.2.1.24). Catalysed by porphobilinogen synthase: Caka_1540.
Porphobilinogen <=> Hydroxymethylbilane. 4 Porphobilinogen + H2O <=> Hydroxymethylbilane + 4 Ammonia (R00084, EC 2.5.1.61). Catalysed by hydroxymethylbilane synthase: Caka_1138.
Hydroxymethylbilane <=> Uroporphyrinogen III. Hydroxymethylbilane <=> Uroporphyrinogen III + H2O (R03165, EC 4.2.1.75). Catalysed by uroporphyrinogen III methyltransferase / synthase: Caka_1139.
Uroporphyrinogen III <=> Precorrin 2. 2 S-Adenosyl-L-methionine + Uroporphyrinogen III <=> 2 S-Adenosyl-L-homocysteine + Precorrin 2 (R03194, EC 2.1.1.107). Catalysed by uroporphyrinogen III methyltransferase / synthase: Caka_1139.
3-Phospho-D-glycerate <=> 3-Phosphonooxypyruvate. 3-Phospho-D-glycerate + NAD+ <=> 3-Phosphonooxypyruvate + NADH + H+ (R01513, EC 1.1.1.95). Catalysed by D-3-phosphoglycerate dehydrogenase / 2-oxoglutarate reductase: Caka_2599, Caka_2859.
D-Fructose 6-phosphate <=> D-Fructose 1,6-bisphosphate. Diphosphate + D-Fructose 6-phosphate <=> Orthophosphate + D-Fructose 1,6-bisphosphate (R00764, EC 2.7.1.90). Catalysed by diphosphate-dependent phosphofructokinase: Caka_1353; ATP-dependent phosphofructokinase / diphosphate-dependent phosphofructokinase: Caka_2312.
D-Ribose 5-phosphate <=> 5-Phospho-alpha-D-ribose 1-diphosphate. ATP + D-Ribose 5-phosphate <=> AMP + 5-Phospho-alpha-D-ribose 1-diphosphate (R01049, EC 2.7.6.1). Catalysed by ribose-phosphate pyrophosphokinase: Caka_1580.
Glutaconyl-1-CoA <=> Crotonoyl-CoA. Glutaconyl-1-CoA <=> Crotonoyl-CoA + CO2 (R03028, EC 1.3.8.6, 7.2.4.5). Catalysed by carboxybiotin decarboxylase: Caka_0796; glutaconyl-CoA/methylmalonyl-CoA decarboxylase subunit gamma: Caka_0797.
L-Serine <=> O-Acetyl-L-serine. L-Serine + Acetyl-CoA <=> O-Acetyl-L-serine + CoA (R00586, EC 2.3.1.30). Catalysed by serine O-acetyltransferase: Caka_1118.
Hydrogen sulfide + O-Acetyl-L-serine <=> Acetate + L-Cysteine. O-Acetyl-L-serine + Hydrogen sulfide <=> L-Cysteine + Acetate (R00897, EC 2.5.1.47). Catalysed by cysteine synthase: Caka_1891.
L-Serine <=> 5,10-Methylenetetrahydromethanopterin. L-Serine + 5,6,7,8-Tetrahydromethanopterin <=> 5,10-Methylenetetrahydromethanopterin + Glycine + H2O (R09099, EC 2.1.2.1). Catalysed by glycine hydroxymethyltransferase: Caka_2407.
2-Phospho-D-glycerate <=> 3-Phospho-D-glycerate (R01518, EC 5.4.2.12). Catalysed by 2,3-bisphosphoglycerate-independent phosphoglycerate mutase: Caka_0908.
alpha-D-Glucose 6-phosphate <=> beta-D-Fructose 6-phosphate (R02740, EC 5.3.1.9). Catalysed by glucose-6-phosphate isomerase: Caka_2326.
Formate <=> CO2. Formate + NAD+ <=> H+ + CO2 + NADH (R00519, EC 1.17.1.9). Catalysed by formate dehydrogenase iron-sulfur subunit: Caka_0347.
2-Dehydro-3-deoxy-D-gluconate <=> (4S)-4,6-Dihydroxy-2,5-dioxohexanoate. 2-Dehydro-3-deoxy-D-gluconate + NAD+ <=> (4S)-4,6-Dihydroxy-2,5-dioxohexanoate + NADH + H+ (R01542, EC 1.1.1.127). Catalysed by 2-dehydro-3-deoxy-D-gluconate 5-dehydrogenase: Caka_0226.
L-Aspartate 4-semialdehyde <=> (2S,4S)-4-Hydroxy-2,3,4,5-tetrahydrodipicolinate. L-Aspartate 4-semialdehyde + Pyruvate <=> (2S,4S)-4-Hydroxy-2,3,4,5-tetrahydrodipicolinate + H2O (R10147, EC 4.3.3.7). Catalysed by 4-hydroxy-tetrahydrodipicolinate synthase: Caka_1435.
D-Tagaturonate <=> D-Fructuronate (R11624, EC 5.1.2.7). Catalysed by tagaturonate epimerase: Caka_0459.
Urea <=> HCO3- + Ammonia. Urea + 2 H2O <=> HCO3- + 2 Ammonia (R13420, EC 3.5.1.5). Catalysed by urease subunit alpha: Caka_2156; urease subunit beta: Caka_2155; urease subunit gamma: Caka_2154.
Ammonia <=> L-Glutamine. ATP + L-Glutamate + Ammonia <=> ADP + Orthophosphate + L-Glutamine (R00253, EC 6.3.1.2). Catalysed by glutamine synthetase: Caka_2072, Caka_2744.
3'-Phosphoadenylyl sulfate <=> Adenylyl sulfate. 3'-Phosphoadenylyl sulfate + H2O <=> Adenylyl sulfate + Orthophosphate (R00508, EC 3.1.3.7). Catalysed by 3'(2'), 5'-bisphosphate nucleotidase: Caka_0241; bifunctional oligoribonuclease and PAP phosphatase NrnA: Caka_1793.
O-Succinyl-L-homoserine + Hydrogen sulfide <=> L-Homocysteine + Succinate (R01288, EC 2.5.1.48). Catalysed by cystathionine gamma-synthase: Caka_1801.
Nitrogen <=> Ammonia. 16 ATP + Nitrogen + 8 Reduced ferredoxin + 8 H+ + 16 H2O <=> 16 Orthophosphate + 16 ADP + 8 Oxidized ferredoxin + 2 Ammonia + Hydrogen (R05185, EC 1.18.6.1). Catalysed by nitrogenase molybdenum-iron protein alpha chain: Caka_2838; nitrogenase iron protein NifH: Caka_2839; nitrogenase molybdenum-iron protein beta chain: Caka_2837.
D-Glucose 1-phosphate <=> UDP-glucose. UTP + D-Glucose 1-phosphate <=> Diphosphate + UDP-glucose (R00289, EC 2.7.7.64, 2.7.7.9). Catalysed by UTP--glucose-1-phosphate uridylyltransferase: Caka_1815; UDP-sugar pyrophosphorylase: Caka_1908.
UDP-glucose <=> UDP-glucuronate. UDP-glucose + H2O + 2 NAD+ <=> UDP-glucuronate + 2 NADH + 2 H+ (R00286, EC 1.1.1.22). Catalysed by UDPglucose 6-dehydrogenase: Caka_1567.
O-Phospho-L-serine <=> L-Serine. O-Phospho-L-serine + H2O <=> L-Serine + Orthophosphate (R00582, EC 3.1.3.3). Catalysed by phosphoserine / homoserine phosphotransferase: Caka_1882.
(R)-Lactate <=> Pyruvate. (R)-Lactate + NAD+ <=> Pyruvate + NADH + H+ (R00704, EC 1.1.1.28). Catalysed by D-lactate dehydrogenase: Caka_1349.
D-Fructose <=> D-Fructose 1-phosphate. ATP + D-Fructose <=> ADP + D-Fructose 1-phosphate (R00866, EC 2.7.1.3). Catalysed by ketohexokinase: Caka_2762.
D-Fructose 1-phosphate <=> Glycerone phosphate. D-Fructose 1-phosphate <=> Glycerone phosphate + D-Glyceraldehyde (R02568, EC 4.1.2.13). Catalysed by fructose-bisphosphate aldolase, class II: Caka_2961.
alpha-D-Glucose <=> beta-D-Glucose (R01602, EC 5.1.3.3). Catalysed by aldose 1-epimerase: Caka_0808.
beta-D-Glucose <=> beta-D-Glucose 6-phosphate. ATP + beta-D-Glucose <=> ADP + beta-D-Glucose 6-phosphate (R01600, EC 2.7.1.2). Catalysed by glucokinase: Caka_1721.
alpha-D-Glucose <=> alpha-D-Glucose 6-phosphate. ATP + alpha-D-Glucose <=> ADP + alpha-D-Glucose 6-phosphate (R01786, EC 2.7.1.2). Catalysed by glucokinase: Caka_1721.
D-Glucose 1-phosphate <=> alpha-D-Glucose 6-phosphate (R00959, EC 5.4.2.2). Catalysed by phosphoglucomutase: Caka_1909.
Butanoyl-CoA <=> Crotonoyl-CoA. Butanoyl-CoA + NAD+ <=> Crotonoyl-CoA + NADH + H+ (R01171, EC 1.3.1.44). Catalysed by enoyl-[acyl-carrier protein] reductase / trans-2-enoyl-CoA reductase (NAD+): Caka_1566.
2,4,6/3,5-Pentahydroxycyclohexanone <=> 3D-3,5/4-Trihydroxycyclohexane-1,2-dione. 2,4,6/3,5-Pentahydroxycyclohexanone <=> 3D-3,5/4-Trihydroxycyclohexane-1,2-dione + H2O (R02782, EC 4.2.1.44). Catalysed by inosose dehydratase: Caka_0958, Caka_0962.
Benzoyl phosphate <=> Benzoate. Benzoyl phosphate + H2O <=> Benzoate + Orthophosphate (R01421, EC 3.6.1.7). Catalysed by acylphosphatase: Caka_2645.
D-Glucuronate 1-phosphate <=> UDP-glucuronate. UTP + D-Glucuronate 1-phosphate <=> Diphosphate + UDP-glucuronate (R01381, EC 2.7.7.64). Catalysed by UDP-sugar pyrophosphorylase: Caka_1908.
D-Glucuronate <=> D-Fructuronate (R01482, EC 5.3.1.12). Catalysed by glucuronate isomerase: Caka_2860.
Pyridoxamine <=> Pyridoxal. Pyridoxamine + H2O + Oxygen <=> Pyridoxal + Ammonia + Hydrogen peroxide (R01710, EC 1.4.3.5). Catalysed by pyridoxamine 5'-phosphate oxidase: Caka_1812.
Pyridoxine <=> Pyridoxal. Pyridoxine + Oxygen <=> Pyridoxal + Hydrogen peroxide (R01711, EC 1.4.3.5). Catalysed by pyridoxamine 5'-phosphate oxidase: Caka_1812.
L-Homoserine <=> O-Phospho-L-homoserine. ATP + L-Homoserine <=> ADP + O-Phospho-L-homoserine (R01771, EC 2.7.1.39). Catalysed by homoserine kinase: Caka_0169; phosphoserine / homoserine phosphotransferase: Caka_1882.
O-Phospho-L-homoserine <=> L-Threonine. O-Phospho-L-homoserine + H2O <=> L-Threonine + Orthophosphate (R01466, EC 4.2.3.1). Catalysed by threonine synthase: Caka_2607.
L-Homoserine <=> L-Aspartate 4-semialdehyde. L-Homoserine + NAD+ <=> L-Aspartate 4-semialdehyde + NADH + H+ (R01773, EC 1.1.1.3). Catalysed by homoserine dehydrogenase: Caka_2602.
L-Homoserine <=> L-Aspartate 4-semialdehyde. L-Homoserine + NADP+ <=> L-Aspartate 4-semialdehyde + NADPH + H+ (R01775, EC 1.1.1.3). Catalysed by homoserine dehydrogenase: Caka_2602.
L-Homoserine <=> O-Succinyl-L-homoserine. Succinyl-CoA + L-Homoserine <=> CoA + O-Succinyl-L-homoserine (R01777, EC 2.3.1.46). Catalysed by homoserine O-acetyltransferase/O-succinyltransferase: Caka_1717.
(S)-Lactaldehyde <=> (S)-Lactate. (S)-Lactaldehyde + NAD+ + H2O <=> (S)-Lactate + NADH + H+ (R01446, EC 1.2.1.22). Catalysed by lactaldehyde dehydrogenase / glycolaldehyde dehydrogenase: Caka_0221, Caka_0445.
LL-2,6-Diaminoheptanedioate <=> meso-2,6-Diaminoheptanedioate (R02735, EC 5.1.1.7). Catalysed by diaminopimelate epimerase: Caka_1598.
meso-2,6-Diaminoheptanedioate <=> L-Lysine. meso-2,6-Diaminoheptanedioate <=> L-Lysine + CO2 (R00451, EC 4.1.1.20). Catalysed by diaminopimelate decarboxylase: Caka_1808.
D-Allose 6-phosphate <=> D-Allulose 6-phosphate (R09030, EC 5.3.1.6). Catalysed by ribose 5-phosphate isomerase B: Caka_2981.
O-Phospho-L-serine <=> 3-Phosphonooxypyruvate. O-Phospho-L-serine + 2-Oxoglutarate <=> 3-Phosphonooxypyruvate + L-Glutamate (R04173, EC 2.6.1.52). Catalysed by phosphoserine aminotransferase: Caka_0904.
2,3,4,5-Tetrahydrodipicolinate <=> (2S,4S)-4-Hydroxy-2,3,4,5-tetrahydrodipicolinate. 2,3,4,5-Tetrahydrodipicolinate + NAD+ + H2O <=> (2S,4S)-4-Hydroxy-2,3,4,5-tetrahydrodipicolinate + NADH + H+ (R04198, EC 1.17.1.8). Catalysed by 4-hydroxy-tetrahydrodipicolinate reductase: Caka_1436.
2,3,4,5-Tetrahydrodipicolinate <=> (2S,4S)-4-Hydroxy-2,3,4,5-tetrahydrodipicolinate. 2,3,4,5-Tetrahydrodipicolinate + NADP+ + H2O <=> (2S,4S)-4-Hydroxy-2,3,4,5-tetrahydrodipicolinate + NADPH + H+ (R04199, EC 1.17.1.8). Catalysed by 4-hydroxy-tetrahydrodipicolinate reductase: Caka_1436.
N-Succinyl-LL-2,6-diaminoheptanedioate <=> N-Succinyl-2-L-amino-6-oxoheptanedioate. N-Succinyl-LL-2,6-diaminoheptanedioate + 2-Oxoglutarate <=> N-Succinyl-2-L-amino-6-oxoheptanedioate + L-Glutamate (R04475, EC 2.6.1.17). Catalysed by acetylornithine/N-succinyldiaminopimelate aminotransferase: Caka_0161.
4-Hydroxyphthalate <=> 3-Hydroxybenzoate. 4-Hydroxyphthalate <=> 3-Hydroxybenzoate + CO2 (R05375, EC 4.1.1.55). Catalysed by 4,5-dihydroxyphthalate decarboxylase: Caka_2687.
Urea-1-carboxylate <=> CO2. Urea-1-carboxylate + H2O <=> 2 CO2 + 2 Ammonia (R00005, EC 3.5.1.54). Catalysed by allophanate hydrolase: Caka_2068.
D-Mannonate <=> 2-Dehydro-3-deoxy-D-gluconate. D-Mannonate <=> 2-Dehydro-3-deoxy-D-gluconate + H2O (R05606, EC 4.2.1.8). Catalysed by mannonate dehydratase: Caka_0457, Caka_2776.
Trinitrotoluene <=> 4-Hydroxylamino-2,6-dinitrotoluene. Trinitrotoluene + 2 NADPH + 2 H+ <=> 4-Hydroxylamino-2,6-dinitrotoluene + 2 NADP+ + H2O (R08014, EC 1.-.-.-). Catalysed by N-ethylmaleimide reductase: Caka_1916.
Trinitrotoluene <=> 4-Hydroxylamino-2,6-dinitrotoluene. Trinitrotoluene + 2 NADH + 2 H+ <=> 4-Hydroxylamino-2,6-dinitrotoluene + 2 NAD+ + H2O (R08017, EC 1.-.-.-). Catalysed by N-ethylmaleimide reductase: Caka_1916.
Trinitrotoluene <=> 2-Hydroxylamino-4,6-dinitrotoluene. Trinitrotoluene + 2 NADH + 2 H+ <=> 2-Hydroxylamino-4,6-dinitrotoluene + 2 NAD+ + H2O (R08042, EC 1.-.-.-). Catalysed by N-ethylmaleimide reductase: Caka_1916.
L-Fucose <=> L-Fucono-1,5-lactone. L-Fucose + NAD+ <=> L-Fucono-1,5-lactone + NADH + H+ (R08926, EC 1.1.1.122). Catalysed by D-threo-aldose 1-dehydrogenase: Caka_0520, Caka_0714.
L-Fucono-1,5-lactone <=> L-Fuconate. L-Fucono-1,5-lactone + H2O <=> L-Fuconate (R10689, EC 3.1.1.120). Catalysed by L-fucono-1,5-lactonase: Caka_0715.
Guanidine <=> Carboxyguanidine. ATP + Guanidine + HCO3- <=> ADP + Orthophosphate + Carboxyguanidine (R13626, EC 6.3.4.26). Catalysed by urea/guanidine carboxylase: Caka_2069.
Carboxyguanidine <=> Urea-1-carboxylate. Carboxyguanidine + H2O <=> Urea-1-carboxylate + Ammonia (R13628, EC 3.5.1.140). Catalysed by carboxyguanidine deiminase: Caka_2071; carboxyguanidine deiminase: Caka_2070.

## Other genes on the map
Caka_0451: 4-deoxy-L-threo-5-hexosulose-uronateketol-isomerase [K01815; EC 5.3.1.17]
Caka_0816: 4-deoxy-L-threo-5-hexosulose-uronateketol-isomer ase [K01815; EC 5.3.1.17]
Caka_0894: ferredoxin [K04755]

Name of this pathway: Microbial metabolism in diverse environments - Coraliomargarita akajimensis
KEGG pathway caa01120
Class: Pathway map

## Modules complete in this genome
Pentose phosphate pathway (Pentose phosphate cycle) (M00004)
Pentose phosphate pathway, oxidative phase, glucose-6P => ribulose-5P (M00006)
Pentose phosphate pathway, non-oxidative phase, fructose-6P => ribose-5P (M00007)
Assimilatory sulfate reduction, sulfate => H2S (M00176)
Dissimilatory nitrate reduction, nitrate => ammonia (M00530)
Phosphate acetyltransferase-acetate kinase pathway, acetyl-CoA => acetate (M00579)
CAM (Crassulacean acid metabolism), dark (M00168)
Nitrogen fixation, nitrogen => ammonia (M00175)

## Related pathways
Glycolysis / Gluconeogenesis; Citrate cycle (TCA cycle); Pentose phosphate pathway; Fructose and mannose metabolism; Ascorbate and aldarate metabolism; Purine metabolism; Glycine, serine and threonine metabolism; Lysine biosynthesis; Lysine degradation; Tyrosine metabolism; Phenylalanine metabolism; Benzoate degradation; Inositol phosphate metabolism; Pyruvate metabolism; Glyoxylate and dicarboxylate metabolism; Nitrotoluene degradation; Methane metabolism; Carbon fixation by Calvin cycle; Other carbon fixation pathways; Vitamin B6 metabolism; Nicotinate and nicotinamide metabolism; Atrazine degradation; Nitrogen metabolism; Sulfur metabolism
